Inositol phosphate metabolism in Streptococcus agalactiae CCUG 91
Subsystem of AGORA2 Streptococcus agalactiae CCUG 91, a genome-scale metabolic model of Streptococcus agalactiae CCUG 91, version 2.01. It holds 6 reactions and 5 genes.

reaction | equation | compartment | EC | gene rule | PMID
ATP:1D-Myo-Inositol-1, 3, 4, 6-Tetrakisphosphate 5-Phosphotransferase | ATP + myo-inositol 1,3,4,6-tetrakisphosphate(8-) -> ADP + H+ + myo-inositol 1,3,4,5,6-pentakisphosphate(10-) | cytosol | 2.7.1.140 | SAG0049_RS117115 or WP_000604238.1 | -
myo-Inositol-hexakisphosphate 6-phosphohydrolase | H2O + myo-inositol hexakisphosphate(12-) <-> myo-inositol 1,3,4,5,6-pentakisphosphate(10-) + phosphate | cytosol | - | SAG0049_RS121565 | -
Myo-Inositol 1-Phosphatase | H2O + 1D-myo-inositol 1-phosphate(2-) -> myo-inositol + phosphate | cytosol | 3.1.3.25 | SAG0049_RS114835 | -
Myo-Inositol 3-Phosphatase | H2O + 1D-myo-inositol 3-phosphate(2-) -> myo-inositol + phosphate | cytosol | 3.1.3.25 | SAG0049_RS114835 | -
Myo-Inositol 4-Phosphatase | H2O + 1D-myo-inositol 4-phosphate(2-) -> myo-inositol + phosphate | cytosol | 3.1.3.25 | SAG0049_RS114835 | -
ATP:1-phosphatidyl-1D-myo-inositol-4-phosphate 5-phosphotransferase | ATP + 1-phosphatidyl-1D-myo-inositol 4-phosphate(3-) <-> ADP + H+ + phosphatidylinositol 4,5-bisphosphate | cytosol | - | QOR44_RS03075 [WP_001127193.1] | -